658085.0 (lanl/friendlyNets): Glycerolipid metabolism
Organism: Lachnospiraceae bacterium 5_1_57FAA
5 reactions and 14 genes.
The model file names no subsystems; reactions are grouped by the subsystem or pathway that their identifiers have in BiGG, VMH, KEGG or MetaCyc, so a group may be only a fragment of its pathway.

- NAD + Glycerol ⇌ Glycerone + NADH + H+ in the cytosol. glycerol:NAD+ 2-oxidoreductase (EC 1.1.1.6), encoded by EGN32716.1.
- ATP + Glycerone → ADP + H+ + Glycerone-phosphate in the cytosol. ATP:glycerone phosphotransferase (EC 2.7.1.29), encoded by EGN31598.1 or EGN34710.1 or EGN34058.1 or EGN34709.1 or EGN31597.1.
- ATP + Glycerol → ADP + H+ + Glycerol-3-phosphate in the cytosol. ATP:glycerol 3-phosphotransferase (EC 2.7.1.30), encoded by EGN39155.1 or EGN34903.1.
- NAD + Glycerol ⇌ NADH + H+ + D-Glyceraldehyde in the cytosol. Glycerol:NAD+ oxidoreductase (EC 1.1.1.-, 1.1.1.1, 1.1.1.21), encoded by EGN34059.1 or EGN30782.1 or EGN32527.1 or EGN32728.1 or EGN30786.1.
- H2O + NAD + D-Glyceraldehyde → NADH + 2 H+ + Glycerate in the cytosol. D-Glyceraldehyde:NAD+ oxidoreductase (EC 1.2.1.3), encoded by EGN34056.1.

Genes: EGN32716.1, EGN39155.1, EGN34903.1, EGN34059.1, EGN30782.1, EGN32527.1, EGN32728.1, EGN30786.1, EGN31598.1, EGN34710.1, EGN34058.1, EGN34709.1, EGN31597.1, EGN34056.1